AGORA 1.03 Clostridium butyricum DSM 10702: Galactose metabolism
Organism: Clostridium butyricum DSM 10702
8 reactions and 17 genes.

reaction | equation | compartment | EC | gene rule | PMID
GAL6PI: galactose-6-phosphate isomerase | 6-Phospho-D-galactose ⇌ D-Tagatose 6-phosphate | cytosol | - | g.31994.CDS.471 or g.31994.CDS.146 | -
LACZ: b-galactosidase | H2O + Lactose → D-Galactose + D-glucose | cytosol | 3.2.1.108, 3.2.1.23 | g.31994.CDS.2972 or g.31994.CDS.2743 or g.31994.CDS.3028 | -
GALK: Galactokinase | ATP + D-Galactose → ADP + (2R,3R,4S,5R,6R)-3,4,5-trihydroxy-6-(hydroxymethyl)oxan-2-yl phosphate + H+ | cytosol | - | g.31994.CDS.2745 | -
GALT: Galactose-1-Phosphate Uridylyltransferase | (2R,3R,4S,5R,6R)-3,4,5-trihydroxy-6-(hydroxymethyl)oxan-2-yl phosphate + H+ + UTP ⇌ Diphosphate + UDP-D-galactose(2-) | cytosol | 2.7.7.10, 2.7.7.64 | g.31994.CDS.2845 or g.31994.CDS.3149 | -
UDPG4E: UDPglucose 4-Epimerase | UDPglucose ⇌ UDP-D-galactose(2-) | cytosol | 5.1.3.2 | g.31994.CDS.646 or g.31994.CDS.2578 or g.31994.CDS.1648 | -
UGLT: UDPglucose-Hexose-1-Phosphate Uridylyltransferase | (2R,3R,4S,5R,6R)-3,4,5-trihydroxy-6-(hydroxymethyl)oxan-2-yl phosphate + UDPglucose ⇌ D-Glucose 1-phosphate + UDP-D-galactose(2-) | cytosol | 2.7.7.12 | - | -
GALU: UTP-Glucose-1-Phosphate Uridylyltransferase | D-Glucose 1-phosphate + H+ + UTP ⇌ Diphosphate + UDPglucose | cytosol | - | g.31994.CDS.341 or g.31994.CDS.802 or g.31994.CDS.267 or g.31994.CDS.3494 | -
TGBPA: Tagatose-bisphosphate aldolase | D-Tagatose 1,6-biphosphate ⇌ Dihydroxyacetone phosphate + Glyceraldehyde 3-phosphate | cytosol | 4.1.2.40 | g.31994.CDS.3889 or g.31994.CDS.383 | -